Fatty Acid Degradation in Ehrlichia chaffeensis str. Arkansas
Subsystem of 205920.11 (emmamglass/PATHGENN), a genome-scale metabolic model of Ehrlichia chaffeensis str. Arkansas. It holds 4 reactions and 3 genes.
The model file names no subsystems; reactions are grouped by the subsystem or pathway that their identifiers have in BiGG, VMH, KEGG or MetaCyc, so a group may be only a fragment of its pathway.
Gene identifiers with a prefix, such as myt:MYE_00095, appear to be sequence matches in KEGG and can belong to other species.

1. primary_alcohol:NAD+ oxidoreductase (rxn05871_c), EC 1.1.1.1, 1.1.1.71
   1-Alcohol + NAD <-> RCHO + NADH + H+  (cytosol)
   Genes: myt:MYE_00095

2. Glutaryl-CoA:(acceptor) 2,3-oxidoreductase (decarboxylating) (rxn01802_c), EC 1.3.99.7
   FAD + H+ + Glutaryl-CoA <-> CO2 + Crotonyl-CoA + FADH2  (cytosol)

3. Probable Enoyl-Coa Hydratase/Isomerase (rxn34630_c), EC 4.2.1.-, 4.2.1.17, 4.2.1.55
   Crotonyl-CoA + H2O <-> (S)-3-Hydroxybutyryl-CoA  (cytosol)
   Genes: dex:HWD60_13890

4. Long-Chain-3-Hydroxyacyl-Coa Dehydrogenase (rxn27455_c), EC 1.1.1.211, 1.1.1.35
   (S)-3-Hydroxybutyryl-CoA + NAD <-> Acetoacetyl-CoA + NADH + H+  (cytosol)
   Genes: ech:ECH_0585

Genes: ech:ECH_0585, dex:HWD60_13890, myt:MYE_00095